mixed acid fermentation in Fusobacterium periodonticum
Subsystem of Generated by homology with MetaCyc database (JunGeng/Microbiota-D3), a genome-scale metabolic model of Fusobacterium periodonticum. It holds 4 reactions and 4 genes.

1. acetate kinase (ACETATEKIN-RXN), EC 2.7.2.1
   acetate + ATP <-> acetyl phosphate + ADP  (system)
   Genes: WP_008793303.1
   Rhea 11355; KEGG R00315

2. phosphate acetyltransferase;phosphotransacetylase (PHOSACETYLTRANS-RXN), EC 2.3.1.8
   acetyl-CoA + phosphate <-> acetyl phosphate + CoA  (system)
   Genes: WP_008793305.1
   Rhea 19524; KEGG R00230

3. pyruvate kinase (PEPDEPHOS-RXN), EC 2.7.1.40
   ADP + phosphoenolpyruvate + H+ -> ATP + pyruvate  (system)
   Genes: WP_081928111.1
   Rhea 18157; KEGG R00200

4. D-lactate dehydrogenase (DLACTDEHYDROGNAD-RXN), EC 1.1.1.28
   NADH + H+ + pyruvate -> (R)-lactate + NAD+  (system)
   Genes: WP_008794054.1
   Rhea 16371; KEGG R00704